One subsystem of BtaSBML2964 (kaist-sbml/BtaSBML2964), a genome-scale metabolic model of Homo sapiens: 38 reactions and 9 genes.

- hexacosenoyl-CoA + O2 => H2O2 + trans,cis-2,17-hexacosadienoyl-CoA in the peroxisome. MAR03326 (EC 1.3.3.6), encoded by ACOX1 or ACOX3.
- H2O + trans,cis-2,17-hexacosadienoyl-CoA => 3(S)-hydroxy-hexacosenoyl-CoA in the peroxisome. MAR03327 (EC 4.2.1.17), encoded by EHHADH or ECI2 or ECI1 or HADHA.
- 3(S)-hydroxy-hexacosenoyl-CoA + NAD+ => 3-oxo-hexacosenoyl-CoA + H+ + NADH in the peroxisome. MAR03328 (EC 1.1.1.35, 1.1.1.211), encoded by HSD17B4 or ACAA1 or EHHADH.
- 3-oxo-hexacosenoyl-CoA + CoA => (15Z)-tetracosenoyl-CoA + acetyl-CoA in the peroxisome. MAR03329 (EC 2.3.1.16), encoded by MYO5B or ACAA1.
- (15Z)-tetracosenoyl-CoA + O2 => H2O2 + trans,cis-2,15-tetracosadienoyl-CoA in the peroxisome. MAR03330 (EC 1.3.3.6), encoded by ACOX1 or ACOX3.
- H2O + trans,cis-2,15-tetracosadienoyl-CoA => 3(S)-hydroxy-cis-15-tetracosaenoyl-CoA in the peroxisome. MAR03331 (EC 4.2.1.17), encoded by EHHADH or ECI2 or ECI1 or HADHA.
- 3(S)-hydroxy-cis-15-tetracosaenoyl-CoA + NAD+ => 3-oxo-cis-15-tetracosaenoyl-CoA + H+ + NADH in the peroxisome. MAR03332 (EC 1.1.1.35, 1.1.1.211), encoded by HSD17B4 or ACAA1 or EHHADH.
- 3-oxo-cis-15-tetracosaenoyl-CoA + CoA => (13Z)-docosenoyl-CoA + acetyl-CoA in the peroxisome. MAR03333 (EC 2.3.1.16), encoded by MYO5B or ACAA1.
- (13Z)-docosenoyl-CoA + O2 => H2O2 + trans,cis-2,13-docosadienoyl-CoA in the peroxisome. MAR03334 (EC 1.3.3.6), encoded by ACOX1 or ACOX3.
- H2O + trans,cis-2,13-docosadienoyl-CoA => 3(S)-hydroxy-13-cis-docosenoyl-CoA in the peroxisome. MAR03335 (EC 4.2.1.17), encoded by EHHADH or ECI2 or ECI1 or HADHA.
- 3(S)-hydroxy-13-cis-docosenoyl-CoA + NAD+ => 3-oxo-13cis-docosenoyl-CoA + H+ + NADH in the peroxisome. MAR03336 (EC 1.1.1.35, 1.1.1.211), encoded by HSD17B4 or ACAA1 or EHHADH.
- 3-oxo-13cis-docosenoyl-CoA + CoA => (11Z)-eicosenoyl-CoA + acetyl-CoA in the peroxisome. MAR03337 (EC 2.3.1.16), encoded by MYO5B or ACAA1.
- (11Z)-eicosenoyl-CoA + O2 => H2O2 + trans,cis-2,11-eicosadienoyl-CoA in the peroxisome. MAR03338 (EC 1.3.3.6), encoded by ACOX1 or ACOX3.
- H2O + trans,cis-2,11-eicosadienoyl-CoA => 3(S)-hydroxy-11-cis-eicosenoyl-CoA in the peroxisome. MAR03339 (EC 4.2.1.17), encoded by EHHADH or ECI2 or ECI1 or HADHA.
- 3(S)-hydroxy-11-cis-eicosenoyl-CoA + NAD+ => 3-oxo-11-cis-eicosenoyl-CoA + H+ + NADH in the peroxisome. MAR03340 (EC 1.1.1.35, 1.1.1.211), encoded by HSD17B4 or ACAA1 or EHHADH.
- 3-oxo-11-cis-eicosenoyl-CoA + CoA => acetyl-CoA + oleoyl-CoA in the peroxisome. MAR03341 (EC 2.3.1.16), encoded by MYO5B or ACAA1.
- O2 + oleoyl-CoA => H2O2 + trans,cis-octadeca-2,9-dienoyl-CoA in the peroxisome. MAR03342 (EC 1.3.3.6), encoded by ACOX1 or ACOX3.
- H2O + trans,cis-octadeca-2,9-dienoyl-CoA => (S)-3-hydroxyoleyleoyl-CoA in the peroxisome. MAR03343 (EC 4.2.1.17), encoded by EHHADH or ECI2 or ECI1 or HADHA.
- (S)-3-hydroxyoleyleoyl-CoA + NAD+ => 3-oxooleoyl-CoA + H+ + NADH in the peroxisome. MAR03344 (EC 1.1.1.35, 1.1.1.211), encoded by HSD17B4 or ACAA1 or EHHADH.
- 3-oxooleoyl-CoA + CoA => 7-hexadecenoyl-CoA + acetyl-CoA in the peroxisome. MAR03345 (EC 2.3.1.16), encoded by MYO5B or ACAA1.
- 7-hexadecenoyl-CoA + O2 => H2O2 + trans,cis-hexadeca-2,7-dienoyl-CoA in the peroxisome. MAR03346 (EC 1.3.3.6), encoded by ACOX1 or ACOX3. PMID 1047780, 8973539, 11135616.
- H2O + trans,cis-hexadeca-2,7-dienoyl-CoA => (S)-3-hydroxy-7-hexadecenoyl-CoA in the peroxisome. MAR03347 (EC 4.2.1.17), encoded by EHHADH or ECI2 or ECI1 or HADHA. PMID 9920399, 10407780, 9568246, 7923814.
- (S)-3-hydroxy-7-hexadecenoyl-CoA + NAD+ => 3-oxo-7-hexadecenoyl-CoA + H+ + NADH in the peroxisome. MAR03348 (EC 1.1.1.35, 1.1.1.211), encoded by HSD17B4 or ACAA1 or EHHADH. PMID 7923814, 8319713, 11427448, 9920399.
- 3-oxo-7-hexadecenoyl-CoA + CoA => 5-tetradecenoyl-CoA + acetyl-CoA in the peroxisome. MAR03349 (EC 2.3.1.16), encoded by MYO5B or ACAA1. PMID 7923814, 9920399, 9568246.
- 5-tetradecenoyl-CoA + O2 => H2O2 + trans,cis-myristo-2,5-dienoyl-CoA in the peroxisome. MAR03350 (EC 1.3.3.6), encoded by ACOX1 or ACOX3. PMID 1047780, 8973539, 11135616.
- H2O + trans,cis-myristo-2,5-dienoyl-CoA => cis-(3S)-hydroxytetradec-5-enoyl-CoA in the peroxisome. MAR03351 (EC 4.2.1.17), encoded by EHHADH or ECI2 or ECI1 or HADHA. PMID 9568246, 7923814, 9920399, 10407780.
- cis-(3S)-hydroxytetradec-5-enoyl-CoA + NAD+ => 3-oxomyrist-5-enoyl-CoA + H+ + NADH in the peroxisome. MAR03352 (EC 1.1.1.35, 1.1.1.211), encoded by HSD17B4 or ACAA1 or EHHADH. PMID 8319713, 11427448, 9920399, 7923814.
- 3-oxomyrist-5-enoyl-CoA + CoA => (3Z)-dodecenoyl-CoA + acetyl-CoA in the peroxisome. MAR03353 (EC 2.3.1.16), encoded by MYO5B or ACAA1. PMID 9920399, 9568246, 7923814.
- (2E)-dodecenoyl-CoA <=> (3Z)-dodecenoyl-CoA in the peroxisome. 3-cis-Dodecenoyl-CoA delta3-cis-delta2-trans-isomerase (EC 5.3.3.8), encoded by EHHADH or ECI2 or ECI1 or HADHA. PMID 8486162.
- O2 + palmitoleoyl-CoA => H2O2 + trans,cis-hexadeca-2,9-dienoyl-CoA in the peroxisome. MAR03364 (EC 1.3.3.6), encoded by ACOX1 or ACOX3. PMID 1047780, 8973539, 11135616.
- H2O + trans,cis-hexadeca-2,9-dienoyl-CoA => (S)-3-hydroxypalmitoleoyl-CoA in the peroxisome. MAR03365 (EC 4.2.1.17), encoded by EHHADH or ECI2 or ECI1 or HADHA. PMID 9920399, 10407780, 9568246, 7923814.
- (S)-3-hydroxypalmitoleoyl-CoA + NAD+ => 3-oxopalmitoleoyl-CoA + H+ + NADH in the peroxisome. MAR03367 (EC 1.1.1.35, 1.1.1.211), encoded by HSD17B4 or ACAA1 or EHHADH. PMID 7923814, 8319713, 11427448, 9920399.
- 3-oxopalmitoleoyl-CoA + CoA => (7Z)-tetradecenoyl-CoA + acetyl-CoA in the peroxisome. MAR03368 (EC 2.3.1.16), encoded by MYO5B or ACAA1. PMID 7923814, 9920399, 9568246.
- (7Z)-tetradecenoyl-CoA + O2 => H2O2 + trans,cis-myristo-2,7-dienoyl-CoA in the peroxisome. MAR03369 (EC 1.3.3.6), encoded by ACOX1 or ACOX3. PMID 1047780, 8973539, 11135616.
- H2O + trans,cis-myristo-2,7-dienoyl-CoA => cis-(3S)-hydroxytetradec-7-enoyl-CoA in the peroxisome. MAR03370 (EC 4.2.1.17), encoded by EHHADH or ECI2 or ECI1 or HADHA. PMID 9568246, 7923814, 9920399, 10407780.
- cis-(3S)-hydroxytetradec-7-enoyl-CoA + NAD+ => 3-oxomyrist-7-enoyl-CoA + H+ + NADH in the peroxisome. MAR03372 (EC 1.1.1.35, 1.1.1.211), encoded by HSD17B4 or ACAA1 or EHHADH. PMID 8319713, 11427448, 9920399, 7923814.
- 3-oxomyrist-7-enoyl-CoA + CoA => (5Z)-dodecenoyl-CoA + acetyl-CoA in the peroxisome. MAR03373 (EC 2.3.1.16), encoded by MYO5B or ACAA1. PMID 9920399, 9568246, 7923814.
- (2E)-dodecenoyl-CoA <=> (5Z)-dodecenoyl-CoA in the peroxisome. MAR03375 (EC 5.3.3.8), encoded by EHHADH or ECI2 or ECI1 or HADHA.

Subsystem: Beta oxidation of unsaturated fatty acids (n-9) (peroxisomal)